Organism: Homo sapiens
Category: Metabolite Pathway / Metabolic

Description
A triglyceride (TG, triacylglycerol, TAG, or triacylglyceride) is an ester derived from glycerol and three fatty acids. Triglycerides are the main constituents of body fat in humans and other animals, as well as vegetable fat. They are also present in the blood to enable the bidirectional transference of adipose fat and blood glucose from the liver, and are a major component of human skin oils. (Wikipedia) De novo biosynthesis of triglycerides is also known as the phosphatidic acid pathway, and it is mainly associated with the liver and adipose tissue. All membrane-localized enzymes are coloured dark green in the image. First, dihydroxyacetone phosphate (or glycerone phosphate) from glycolysis is used by the cytosolic enzyme glycerol-3-phosphate dehydrogenase [NAD(+)] to synthesize sn-glycerol 3-phosphate. Second, the mitochondrial outer membrane enzyme glycerol-3-phosphate acyltransferase esterifies an acyl-group to the sn-1 position of sn-glycerol 3-phosphate to form 1-acyl-sn-glycerol 3-phosphate (lysophosphatidic acid or LPA). The next three steps are localized to the endoplasmic reticulum membrane. The enzyme 1-acyl-sn-glycerol-3-phosphate acyltransferase converts LPA into phosphatidic acid (1,2-diacyl-sn-glycerol 3-phosphate) by esterifying an acyl-group to the sn-2 position of the glycerol backbone. Next, magnesium-dependent phosphatidate phosphatase catalyzes the conversion of phosphatidic acid into diacylglycerol. Last, the enzyme diacylglycerol O-acyltransferase synthesizes triacylglycerol from diacylglycerol and a fatty acyl-CoA.

Reactions and transport
1. NADH + Dihydroxyacetone phosphate + Hydrogen Ion => NAD + Glycerol 3-phosphate; catalyst: Glycerol-3-phosphate dehydrogenase [NAD(+)], cytoplasmic (GPD1)
2. Eicosanoyl-CoA + Glycerol 3-phosphate => Coenzyme A + LPA(20:0/0:0); catalyst: Glycerol-3-phosphate acyltransferase 1, mitochondrial (GPAM)
3. LPA(20:0/0:0) + Pentadecanoyl-CoA => Coenzyme A + PA(20:0/15:0); catalyst: 1-acyl-sn-glycerol-3-phosphate acyltransferase alpha (AGPAT1)
4. Water + PA(20:0/15:0) => DG(20:0/15:0/0:0) + Phosphate; catalyst: Phosphatidate phosphatase LPIN1 (LPIN1)
5. Dihomo-gamma-Linolenoyl-CoA + DG(20:0/15:0/0:0) => Coenzyme A + TG(20:0/15:0/20:3(8Z,11Z,14Z)); catalyst: Diacylglycerol O-acyltransferase 1 (DGAT1)

Linked pathways
Glycolysis via Dihydroxyacetone phosphate

Proteins
Glycerol-3-phosphate acyltransferase 1, mitochondrial (GPAM, Q9HCL2); Glycerol-3-phosphate dehydrogenase [NAD(+)], cytoplasmic (GPD1, P21695); 1-acyl-sn-glycerol-3-phosphate acyltransferase alpha (AGPAT1, Q99943); Diacylglycerol O-acyltransferase 1 (DGAT1, O75907); Phosphatidate phosphatase LPIN1 (LPIN1, Q14693)

Metabolites
Coenzyme A; DG(20:0/15:0/0:0); Dihomo-gamma-Linolenoyl-CoA; Dihydroxyacetone phosphate; Eicosanoyl-CoA; Glycerol 3-phosphate; Hydrogen Ion; LPA(20:0/0:0); NAD; NADH; PA(20:0/15:0); Pentadecanoyl-CoA; Phosphate; TG(20:0/15:0/20:3(8Z,11Z,14Z)); Water

References
PMID 18238778, PMID 21873652, PMID 16214399, PMID 8944226, PMID 24549054, PMID 7772607, PMID 14702039, PMID 17974005

Pathway: De Novo Triacylglycerol Biosynthesis TG(20:0/15:0/20:3(8Z,11Z,14Z)) (SMP0033673, PW034575)